Cardiolipin Biosynthesis CL(i-12:0/13:0/19:0/i-21:0) (SMP0669616)

Organism: Rattus norvegicus
Category: Metabolite Pathway / Metabolic
Propagated by homology from SMP0228009

Summary:
Cardiolipin (CL) is an important component of the inner mitochondrial membrane where it constitutes about 20% of the total lipid composition. It is essential for the optimal function of numerous enzymes that are involved in mitochondrial energy metabolism (Wikipedia). Cardiolipin biosynthesis occurs mainly in the mitochondria, but there also exists an alternative synthesis route for CDP-diacylglycerol that takes place in the endoplasmic reticulum. This second route may supplement this pathway. All membrane-localized enzymes are coloured dark green in the image. First, dihydroxyacetone phosphate (or glycerone phosphate) from glycolysis is used by the cytosolic enzyme glycerol-3-phosphate dehydrogenase [NAD(+)] to synthesize sn-glycerol 3-phosphate. Second, the mitochondrial outer membrane enzyme glycerol-3-phosphate acyltransferase esterifies an acyl-group to the sn-1 position of sn-glycerol 3-phosphate to form 1-acyl-sn-glycerol 3-phosphate (lysophosphatidic acid or LPA). Third, the enzyme 1-acyl-sn-glycerol-3-phosphate acyltransferase converts LPA into phosphatidic acid (PA or 1,2-diacyl-sn-glycerol 3-phosphate) by esterifying an acyl-group to the sn-2 position of the glycerol backbone. PA is then transferred to the inner mitochondrial membrane to continue cardiolipin synthesis. Fourth, magnesium-dependent phosphatidate cytidylyltransferase catalyzes the conversion of PA into CDP-diacylglycerol. Fifth, CDP-diacylglycerol--glycerol-3-phosphate 3-phosphatidyltransferase synthesizes phosphatidylglycerophosphate (PGP). Sixth, phosphatidylglycerophosphatase and protein-tyrosine phosphatase dephosphorylates PGP to form phosphatidylglycerol (PG). Last, cardiolipin synthase catalyzes the synthesis of cardiolipin by transferring a phosphatidyl group from a second CDP-diacylglycerol to PG. It requires a divalent metal cation cofactor.

References:
PMID 15057822, PMID 22673903, PMID 15489334, PMID 15632090